YL2 (AGStecher/OMM12-Resource): succinate to cytochrome bo oxidase electron transfer
Organism: Bifidobacterium animalis
6 reactions and 1 gene.

1. fumarate reductase, EC 1.3.5.1
   Fumarate + Menaquinol 8 -> Succinate + Menaquinone 8  (cytosol)
   Genes: QQQ89984_1

2. fumarate reductase complex (i.e. FRD, involved in anaerobic respiration, repressed in aerobic respiration), EC 1.3.5.1
   Succinate + Ubiquinone-8 -> Fumarate + Ubiquinol-8  (cytosol)
   Genes: QQQ89984_1

3. fumarate reductase, EC 1.3.5.1
   Fumarate + 2-Demethylmenaquinol 8 -> Succinate + 2-Demethylmenaquinone 8  (cytosol)
   Genes: QQQ89984_1

4. Succinic dehydrogenase, EC 1.3.5.1
   Succinate + Ubiquinone-6 -> Fumarate + Ubiquinol-6  (cytosol)
   Genes: QQQ89984_1

5. succinate dehydrogenase (menaquinol 7:0 proton), EC 1.3.5.1
   Fumarate [cytosol] + mql7 [extracellular space] <-> Succinate [cytosol] + Menaquinone 7 [extracellular space]
   Genes: QQQ89984_1

6. succinate dehydrogenase (methylmenaquinol 7: 0proton), EC 1.3.5.1
   Fumarate [cytosol] + methymenaquinol 7 [extracellular space] -> Succinate [cytosol] + methylmenaquinone 7 [extracellular space]
   Genes: QQQ89984_1